filtered-Reactions.tbl (DriesClose/Validation-PaRMMoSaHN): L-lysine degradation I
Organism: an organism or community that the file does not name
3 reactions and 1 gene.

1. L-lysine carboxy-lyase (cadaverine-forming), EC 4.1.1.18
   H+ + L-Lysine -> CO2 + Cadaverine  (cytosol)

2. putrescine:2-oxoglutarate aminotransferase, EC 2.6.1.82
   2-Oxoglutarate + Putrescine -> L-Glutamate + 4-Aminobutanal  (cytosol)
   Genes: BPNJPA_09905

3. rxn05118, EC 2.6.1.82
   4-Aminobutanal <-> H2O + 1-Pyrroline  (cytosol)
   Genes: BPNJPA_09905